De Novo Triacylglycerol Biosynthesis TG(i-24:0/a-15:0/i-18:0) (SMP0104489, PW105529)

Organism: Mus musculus
Category: Metabolic

Description
A triglyceride (TG, triacylglycerol, TAG, or triacylglyceride) is an ester derived from glycerol and three fatty acids. Triglycerides are the main constituents of body fat in humans and other animals, as well as vegetable fat. They are also present in the blood to enable the bidirectional transference of adipose fat and blood glucose from the liver, and are a major component of human skin oils (Wikipedia). De novo biosynthesis of triglycerides is also known as the phosphatidic acid pathway, and it is mainly associated with the liver and adipose tissue. All membrane-localized enzymes are coloured dark green in the image. First, dihydroxyacetone phosphate (or glycerone phosphate) from glycolysis is used by the cytosolic enzyme glycerol-3-phosphate dehydrogenase [NAD(+)] to synthesize sn-glycerol 3-phosphate. Second, the mitochondrial outer membrane enzyme glycerol-3-phosphate acyltransferase esterifies an acyl-group to the sn-1 position of sn-glycerol 3-phosphate to form 1-acyl-sn-glycerol 3-phosphate (lysophosphatidic acid or LPA). The next three steps are localized to the endoplasmic reticulum membrane. The enzyme 1-acyl-sn-glycerol-3-phosphate acyltransferase converts LPA into phosphatidic acid (1,2-diacyl-sn-glycerol 3-phosphate) by esterifying an acyl-group to the sn-2 position of the glycerol backbone. Next, magnesium-dependent phosphatidate phosphatase catalyzes the conversion of phosphatidic acid into diacylglycerol. Last, the enzyme diacylglycerol O-acyltransferase synthesizes triacylglycerol from diacylglycerol and a fatty acyl-CoA.

Steps
1. NADH + Dihydroxyacetone phosphate + Hydrogen Ion => NAD + Glycerol 3-phosphate; enzyme: Glycerol-3-phosphate dehydrogenase [NAD(+)], cytoplasmic (Gpd1)
2. Isotetracosanoyl-CoA + Glycerol 3-phosphate => Coenzyme A + LPA(i-24:0/0:0); enzyme: Glycerol-3-phosphate acyltransferase 1, mitochondrial (Gpam)
3. Transport: LPA(i-24:0/0:0) [Mitochondrial Outer Membrane] => LPA(i-24:0/0:0) [Endoplasmic Reticulum Membrane]
4. Anteisopentadecanoyl-CoA + LPA(i-24:0/0:0) => Coenzyme A + PA(i-24:0/a-15:0); enzyme: 1-acyl-sn-glycerol-3-phosphate acyltransferase beta (Agpat2)
5. PA(i-24:0/a-15:0) + Water => DG(i-24:0/a-15:0/0:0) + Phosphate; enzyme: Phosphatidate phosphatase LPIN1 (Lpin1)
6. Isooctadecanoyl-CoA + DG(i-24:0/a-15:0/0:0) => Coenzyme A + TG(i-24:0/a-15:0/i-18:0); enzyme: Diacylglycerol O-acyltransferase 1 (Dgat1)

Linked pathways
Glycolysis via Dihydroxyacetone phosphate

Proteins
Diacylglycerol O-acyltransferase 1 (Dgat1, Q9Z2A7); Glycerol-3-phosphate acyltransferase 1, mitochondrial (Gpam, Q61586); Phosphatidate phosphatase LPIN1 (Lpin1, Q91ZP3); 1-acyl-sn-glycerol-3-phosphate acyltransferase beta (Agpat2, Q8K3K7); Glycerol-3-phosphate dehydrogenase [NAD(+)], cytoplasmic (Gpd1, P13707)

Metabolites
Anteisopentadecanoyl-CoA; Coenzyme A; DG(i-24:0/a-15:0/0:0); Dihydroxyacetone phosphate; Glycerol 3-phosphate; Hydrogen Ion; Isooctadecanoyl-CoA; Isotetracosanoyl-CoA; LPA(i-24:0/0:0); NAD; NADH; PA(i-24:0/a-15:0); Phosphate; TG(i-24:0/a-15:0/i-18:0); Water